Pathway: Biosynthesis of secondary metabolites - Yersinia pestis Harbin 35 (biovar Medievalis) (part 2 of 3)
KEGG pathway yph01110
Organism: Yersinia pestis Harbin 35 (biovar Medievalis) (Prokaryotes > Bacteria > Enterobacteria > Yersinia)
Projected from a reference pathway through KEGG orthologs, so not all of it need apply to this organism.

Aerobactin biosynthesis, lysine => aerobactin (module M00918, complete in this genome)
1) L-Lysine <=> N6-Hydroxy-L-lysine. L-Lysine + Oxygen + NADPH + H+ <=> N6-Hydroxy-L-lysine + NADP+ + H2O (R00448, EC 1.14.13.59). Catalysed by lysine N6-hydroxylase: iucD (YPC_0799).
2) N6-Hydroxy-L-lysine <=> N6-Acetyl-N6-hydroxy-L-lysine. Acetyl-CoA + N6-Hydroxy-L-lysine <=> CoA + N6-Acetyl-N6-hydroxy-L-lysine (R03168, EC 2.3.1.102). Catalysed by acetyl CoA:N6-hydroxylysine acetyl transferase: iucB (YPC_0801).
3) N6-Acetyl-N6-hydroxy-L-lysine + Citrate <=> N2-Citryl-N6-acetyl-N6-hydroxy-L-lysine. Citrate + N6-Acetyl-N6-hydroxy-L-lysine + ATP <=> N2-Citryl-N6-acetyl-N6-hydroxy-L-lysine + AMP + Diphosphate (R10090, EC 6.3.2.38). Catalysed by N2-citryl-N6-acetyl-N6-hydroxylysine synthase: YPC_0802, YPC_0803.
4) N2-Citryl-N6-acetyl-N6-hydroxy-L-lysine <=> Aerobactin. N2-Citryl-N6-acetyl-N6-hydroxy-L-lysine + N6-Acetyl-N6-hydroxy-L-lysine + ATP <=> Aerobactin + AMP + Diphosphate (R10091, EC 6.3.2.39). Catalysed by aerobactin synthase: iucC (YPC_0800).

Phenylalanine biosynthesis, chorismate => phenylpyruvate => phenylalanine (module M00024, complete in this genome)
1) Chorismate <=> Prephenate (R01715, EC 5.4.99.5). Catalysed by chorismate mutase: YPC_2833; chorismate mutase / prephenate dehydratase: YPC_3586; chorismate mutase / prephenate dehydrogenase: tyrA (YPC_3590).
2) Prephenate <=> Phenylpyruvate. Prephenate <=> Phenylpyruvate + H2O + CO2 (R01373, EC 4.2.1.51, 4.2.1.91). Catalysed by cyclohexadienyl dehydratase: YPC_3661; prephenate dehydratase: YPC_3589; chorismate mutase / prephenate dehydratase: YPC_3586.
3) Phenylpyruvate <=> L-Phenylalanine. L-Phenylalanine + 2-Oxoglutarate <=> Phenylpyruvate + L-Glutamate (R00694, EC 2.6.1.1, 2.6.1.57, 2.6.1.9). Catalysed by aspartate aminotransferase: aspC (YPC_2756); histidinol-phosphate aminotransferase: hisC; aromatic-amino-acid transaminase: tyrB (YPC_0682).

Cysteine biosynthesis, serine => cysteine (module M00021, complete in this genome)
1) L-Serine <=> O-Acetyl-L-serine. L-Serine + Acetyl-CoA <=> O-Acetyl-L-serine + CoA (R00586, EC 2.3.1.30). Catalysed by serine O-acetyltransferase: cysE (YPC_0230).
2) O-Acetyl-L-serine + Hydrogen sulfide <=> L-Cysteine. O-Acetyl-L-serine + Hydrogen sulfide <=> L-Cysteine + Acetate (R00897, EC 2.5.1.47). Catalysed by cysteine synthase: cysK (YPC_1393), YPC_3430, YPC_4528.

C5 isoprenoid biosynthesis, non-mevalonate pathway (module M00096, partly present)
1) D-Glyceraldehyde 3-phosphate + Pyruvate <=> 1-Deoxy-D-xylulose 5-phosphate. Pyruvate + D-Glyceraldehyde 3-phosphate <=> 1-Deoxy-D-xylulose 5-phosphate + CO2 (R05636, EC 2.2.1.7). Catalysed by 1-deoxy-D-xylulose-5-phosphate synthase: dxs (YPC_3462).
2) 1-Deoxy-D-xylulose 5-phosphate <=> 2-C-Methyl-D-erythritol 4-phosphate. 2-C-Methyl-D-erythritol 4-phosphate + NADP+ <=> 1-Deoxy-D-xylulose 5-phosphate + NADPH + H+ (R05688, EC 1.1.1.267). Catalysed by 1-deoxy-D-xylulose-5-phosphate reductoisomerase: dxr (YPC_1087).
3) 2-C-Methyl-D-erythritol 4-phosphate <=> 4-(Cytidine 5'-diphospho)-2-C-methyl-D-erythritol. 2-C-Methyl-D-erythritol 4-phosphate + CTP <=> 4-(Cytidine 5'-diphospho)-2-C-methyl-D-erythritol + Diphosphate (R05633, EC 2.7.7.60). Catalysed by 2-C-methyl-D-erythritol 4-phosphate cytidylyltransferase: ispD (YPC_3680).
4) 4-(Cytidine 5'-diphospho)-2-C-methyl-D-erythritol <=> 2-Phospho-4-(cytidine 5'-diphospho)-2-C-methyl-D-erythritol. 4-(Cytidine 5'-diphospho)-2-C-methyl-D-erythritol + ATP <=> 2-Phospho-4-(cytidine 5'-diphospho)-2-C-methyl-D-erythritol + ADP (R05634, EC 2.7.1.148). Catalysed by 4-diphosphocytidyl-2-C-methyl-D-erythritol kinase: ispE (YPC_2305).
5) 2-Phospho-4-(cytidine 5'-diphospho)-2-C-methyl-D-erythritol <=> 2-C-Methyl-D-erythritol 2,4-cyclodiphosphate. 2-Phospho-4-(cytidine 5'-diphospho)-2-C-methyl-D-erythritol <=> 2-C-Methyl-D-erythritol 2,4-cyclodiphosphate + CMP (R05637, EC 4.6.1.12). Catalysed by 2-C-methyl-D-erythritol 2,4-cyclodiphosphate synthase: ispF (YPC_3679).
6) 2-C-Methyl-D-erythritol 2,4-cyclodiphosphate <=> 1-Hydroxy-2-methyl-2-butenyl 4-diphosphate. 2-C-Methyl-D-erythritol 2,4-cyclodiphosphate + 2 Reduced ferredoxin <=> 1-Hydroxy-2-methyl-2-butenyl 4-diphosphate + H2O + 2 Oxidized ferredoxin (R08689, EC 1.17.7.1). Catalysed by (E)-4-hydroxy-3-methylbut-2-enyl-diphosphate synthase: ispG (YPC_3069). Alternatively: 1-Hydroxy-2-methyl-2-butenyl 4-diphosphate + H2O + Oxidized flavodoxin <=> 2-C-Methyl-D-erythritol 2,4-cyclodiphosphate + Reduced flavodoxin (R10859, EC 1.17.7.3). Catalysed by (E)-4-hydroxy-3-methylbut-2-enyl-diphosphate synthase: ispG.
7) 1-Hydroxy-2-methyl-2-butenyl 4-diphosphate <=> Isopentenyl diphosphate. 1-Hydroxy-2-methyl-2-butenyl 4-diphosphate + 2 Reduced ferredoxin + 2 H+ <=> Isopentenyl diphosphate + 2 Oxidized ferredoxin + H2O (R05884, EC 1.17.7.4). Catalysed by 4-hydroxy-3-methylbut-2-en-1-yl diphosphate reductase: ispH (YPC_4109).
8) Isopentenyl diphosphate <=> Dimethylallyl diphosphate. Reaction R01123. No gene is listed for this step.

Lysine biosynthesis, DAP aminotransferase pathway, aspartate => lysine (module M00527, partly present)
1) L-Aspartate <=> 4-Phospho-L-aspartate. Reaction R00480 (lysC, metL), as in step 1 of module M00018.
2) 4-Phospho-L-aspartate <=> L-Aspartate 4-semialdehyde. Reaction R02291 (asd), as in step 2 of module M00018.
3) L-Aspartate 4-semialdehyde <=> (2S,4S)-4-Hydroxy-2,3,4,5-tetrahydrodipicolinate. L-Aspartate 4-semialdehyde + Pyruvate <=> (2S,4S)-4-Hydroxy-2,3,4,5-tetrahydrodipicolinate + H2O (R10147, EC 4.3.3.7). Catalysed by 4-hydroxy-tetrahydrodipicolinate synthase: dapA (YPC_1309).
4) (2S,4S)-4-Hydroxy-2,3,4,5-tetrahydrodipicolinate <=> 2,3,4,5-Tetrahydrodipicolinate. 2,3,4,5-Tetrahydrodipicolinate + NAD+ + H2O <=> (2S,4S)-4-Hydroxy-2,3,4,5-tetrahydrodipicolinate + NADH + H+ (R04198, EC 1.17.1.8). Catalysed by 4-hydroxy-tetrahydrodipicolinate reductase: dapB (YPC_4106). Alternatively: 2,3,4,5-Tetrahydrodipicolinate + NADP+ + H2O <=> (2S,4S)-4-Hydroxy-2,3,4,5-tetrahydrodipicolinate + NADPH + H+ (R04199, EC 1.17.1.8). Catalysed by 4-hydroxy-tetrahydrodipicolinate reductase: dapB.
5) 2,3,4,5-Tetrahydrodipicolinate <=> LL-2,6-Diaminoheptanedioate. Reaction R07613. No gene is listed for this step.
6) LL-2,6-Diaminoheptanedioate <=> meso-2,6-Diaminoheptanedioate (R02735, EC 5.1.1.7). Catalysed by diaminopimelate epimerase: dapF (YPC_0386).
7) meso-2,6-Diaminoheptanedioate <=> L-Lysine. meso-2,6-Diaminoheptanedioate <=> L-Lysine + CO2 (R00451, EC 4.1.1.20). Catalysed by diaminopimelate decarboxylase: lysA (YPC_1027).

Ornithine-ammonia cycle (module M00978, partly present)
1) Ammonia <=> L-Glutamine. ATP + L-Glutamate + Ammonia <=> ADP + Orthophosphate + L-Glutamine (R00253, EC 6.3.1.2). Catalysed by glutamine synthetase: glnA (YPC_4226).
2) L-Glutamine <=> Carbamoyl phosphate. 2 ATP + L-Glutamine + HCO3- + H2O <=> 2 ADP + Orthophosphate + L-Glutamate + Carbamoyl phosphate (R00575, EC 6.3.5.5). Catalysed by carbamoyl-phosphate synthase large subunit: carB (YPC_4104); carbamoyl-phosphate synthase small subunit: carA (YPC_4105).
3) Carbamoyl phosphate <=> L-Citrulline. Carbamoyl phosphate + L-Ornithine <=> Orthophosphate + L-Citrulline (R01398, EC 2.1.3.3). Catalysed by ornithine carbamoyltransferase: argI (YPC_3783).
4) L-Citrulline <=> N-(L-Arginino)succinate. ATP + L-Citrulline + L-Aspartate <=> AMP + Diphosphate + N-(L-Arginino)succinate (R01954, EC 6.3.4.5). Catalysed by argininosuccinate synthase: argG (YPC_2577).
5) N-(L-Arginino)succinate <=> L-Arginine. N-(L-Arginino)succinate <=> Fumarate + L-Arginine (R01086, EC 4.3.2.1). Catalysed by argininosuccinate lyase: argH (YPC_0291).
6) L-Arginine <=> CO2 + Ammonia. Reaction R13308. No gene is listed for this step.

Trehalose biosynthesis, D-glucose-1P => trehalose (module M00565, partly present)
1) D-Glucose 1-phosphate <=> ADP-glucose. ATP + D-Glucose 1-phosphate <=> Diphosphate + ADP-glucose (R00948, EC 2.7.7.27). Catalysed by glucose-1-phosphate adenylyltransferase: YPC_4439.
2) ADP-glucose <=> Amylose. ADP-glucose + Amylose <=> ADP + Amylose (R02421, EC 2.4.1.21). Catalysed by starch synthase: glgA (YPC_4437).
3) Amylose <=> Starch (R02110, EC 2.4.1.18). Catalysed by 1,4-alpha-glucan branching enzyme: glgB (YPC_4441).
4) Starch <=> Maltodextrin. Reaction R11261. No gene is listed for this step.
5) Maltodextrin <=> 1-alpha-D-[(1->4)-alpha-D-Glucosyl](n-1)-alpha-D-glucopyranoside. Reaction R01824. No gene is listed for this step.
6) 1-alpha-D-[(1->4)-alpha-D-Glucosyl](n-1)-alpha-D-glucopyranoside <=> alpha,alpha-Trehalose. Reaction R11256. No gene is listed for this step.

C10-C20 isoprenoid biosynthesis, bacteria (module M00364, partly present)
1) Dimethylallyl diphosphate + Isopentenyl diphosphate <=> Geranyl diphosphate. Dimethylallyl diphosphate + Isopentenyl diphosphate <=> Diphosphate + Geranyl diphosphate (R01658, EC 2.5.1.1). Catalysed by farnesyl diphosphate synthase: ispA (YPC_3461).
2) Geranyl diphosphate + Isopentenyl diphosphate <=> trans,trans-Farnesyl diphosphate. Geranyl diphosphate + Isopentenyl diphosphate <=> Diphosphate + trans,trans-Farnesyl diphosphate (R02003, EC 2.5.1.10). Catalysed by farnesyl diphosphate synthase: ispA.
3) trans,trans-Farnesyl diphosphate + Isopentenyl diphosphate <=> Geranylgeranyl diphosphate. Reaction R02061. No gene is listed for this step.

dTDP-L-Rha biosynthesis, Glc-1P => dTDP-L-Rha (module M00793, partly present)
1) D-Glucose 1-phosphate <=> dTDP-glucose. dTTP + D-Glucose 1-phosphate <=> Diphosphate + dTDP-glucose (R02328, EC 2.7.7.24). Catalysed by glucose-1-phosphate thymidylyltransferase: rffH (YPC_0361).
2) dTDP-glucose <=> dTDP-4-oxo-6-deoxy-D-glucose. dTDP-glucose <=> dTDP-4-oxo-6-deoxy-D-glucose + H2O (R06513, EC 4.2.1.46). Catalysed by dTDP-glucose 4,6-dehydratase: rffG (YPC_0360).
3) dTDP-4-oxo-6-deoxy-D-glucose <=> dTDP-4-dehydro-beta-L-rhamnose. Reaction R06514. No gene is listed for this step.
4) dTDP-4-dehydro-beta-L-rhamnose <=> dTDP-L-rhamnose. Reaction R02777. No gene is listed for this step.

Further reactions
* 3-Oxo-OPC8-CoA <=> OPC6-CoA. OPC6-CoA + Acetyl-CoA <=> CoA + 3-Oxo-OPC8-CoA (R07891, EC 2.3.1.16). Catalysed by acetyl-CoA acyltransferase: fadA (YPC_0473), fadI (YPC_1497).
* 3-Oxo-OPC6-CoA <=> OPC4-CoA. OPC4-CoA + Acetyl-CoA <=> CoA + 3-Oxo-OPC6-CoA (R07895, EC 2.3.1.16). Catalysed by acetyl-CoA acyltransferase: fadA, fadI.
* 3-Oxo-OPC4-CoA <=> (+)-7-Isojasmonic acid CoA. (+)-7-Isojasmonic acid CoA + Acetyl-CoA <=> CoA + 3-Oxo-OPC4-CoA (R07899, EC 2.3.1.16). Catalysed by acetyl-CoA acyltransferase: fadA, fadI.
* Acetyl-CoA <=> Acetoacetyl-CoA. 2 Acetyl-CoA <=> CoA + Acetoacetyl-CoA (R00238, EC 2.3.1.16). Catalysed by acetyl-CoA acyltransferase: fadA, fadI.
* Acetoacetyl-CoA + Acetyl-CoA <=> (S)-3-Hydroxy-3-methylglutaryl-CoA. (S)-3-Hydroxy-3-methylglutaryl-CoA + CoA <=> Acetyl-CoA + H2O + Acetoacetyl-CoA (R01978, EC 2.3.3.10). Catalysed by hydroxymethylglutaryl-CoA synthase: YPC_2700.
* trans-Anhydromevalonate 5-phosphate <=> Isopentenyl phosphate. trans-Anhydromevalonate 5-phosphate <=> Isopentenyl phosphate + CO2 (R12895, EC 4.1.1.126). Catalysed by flavin prenyltransferase: ubiX.
* 2-Phosphoglycolate <=> Glycolate. 2-Phosphoglycolate + H2O <=> Glycolate + Orthophosphate (R01334, EC 3.1.3.18). Catalysed by phosphoglycolate phosphatase: gph (YPC_0092).
* Hydrogen peroxide <=> Oxygen. 2 Hydrogen peroxide <=> Oxygen + 2 H2O (R00009, EC 1.11.1.6). Catalysed by catalase: katA (YPC_3004).
* Glycine <=> L-Serine. 5,10-Methylenetetrahydrofolate + Glycine + H2O <=> Tetrahydrofolate + L-Serine (R00945, EC 2.1.2.1). Catalysed by glycine hydroxymethyltransferase: glyA (YPC_3105).
* Hydroxypyruvate <=> D-Glycerate. D-Glycerate + NAD+ <=> Hydroxypyruvate + NADH + H+ (R01388, EC 1.1.1.81). Catalysed by glyoxylate/hydroxypyruvate/2-ketogluconate reductase: ghrB (YPC_4599).
* Hydroxypyruvate <=> D-Glycerate. D-Glycerate + NADP+ <=> Hydroxypyruvate + NADPH + H+ (R01392, EC 1.1.1.79, 1.1.1.81). Catalysed by glyoxylate/hydroxypyruvate/2-ketogluconate reductase: ghrB.
* Glycine <=> Ammonia. Glycine + Tetrahydrofolate + NAD+ <=> 5,10-Methylenetetrahydrofolate + Ammonia + CO2 + NADH + H+ (R01221, EC 1.4.1.27). Catalysed by glycine cleavage system P protein (glycine dehydrogenase): gcvP (YPC_0900); dihydrolipoyl dehydrogenase: YPC_0298, lpd (YPC_3752); glycine cleavage system T protein (aminomethyltransferase): gcvT (YPC_0898); glycine cleavage system H protein: gcvH (YPC_0899).
* 3,4-Dihydroxy-L-phenylalanine <=> 4,5-seco-Dopa. 3,4-Dihydroxy-L-phenylalanine + Oxygen <=> 4,5-seco-Dopa (R08836, EC 1.13.11.-). Catalysed by 4,5-DOPA dioxygenase extradiol: YPC_3916.
* D-Fructose 6-phosphate <=> D-Mannose 6-phosphate. D-Mannose 6-phosphate <=> D-Fructose 6-phosphate (R00772, EC 5.3.1.8). Catalysed by mannose-6-phosphate isomerase: manA (YPC_1895).
* D-Mannose 6-phosphate <=> D-Mannose 1-phosphate (R01818, EC 5.4.2.8). Catalysed by phosphomannomutase: manB2 (YPC_1649), manB (YPC_3379).
* D-Mannose 1-phosphate <=> GDP-mannose. GTP + D-Mannose 1-phosphate <=> Diphosphate + GDP-mannose (R00885, EC 2.7.7.13). Catalysed by mannose-1-phosphate guanylyltransferase: manC (YPC_3381).
* Anthraniloyl-CoA <=> 2-Methylquinolin-4-ol. Anthraniloyl-CoA + 2 Malonyl-CoA <=> 2-Methylquinolin-4-ol + 3 CO2 + 3 CoA (R12049, EC 2.3.1.-). Catalysed by acyl carrier protein: acpP (YPC_1697).
* Indoleglycerol phosphate <=> Indole. Indoleglycerol phosphate <=> Indole + D-Glyceraldehyde 3-phosphate (R02340, EC 4.2.1.20). Catalysed by tryptophan synthase alpha chain: trpA; tryptophan synthase beta chain: trpB.
* L-Methionine <=> S-Adenosyl-L-methionine. Orthophosphate + Diphosphate + S-Adenosyl-L-methionine <=> ATP + L-Methionine + H2O (R00177, EC 2.5.1.6). Catalysed by S-adenosylmethionine synthetase: metK (YPC_0871).
* L-Tryptophan <=> Tryptamine. L-Tryptophan <=> Tryptamine + CO2 (R00685, EC 4.1.1.105, 4.1.1.28). Catalysed by aromatic-L-amino-acid/L-tryptophan decarboxylase: YPC_3018.
* Prephenate <=> L-Arogenate. Oxaloacetate + L-Arogenate <=> L-Aspartate + Prephenate (R01731, EC 2.6.1.57). Catalysed by aromatic-amino-acid transaminase: tyrB.
* L-Arogenate <=> L-Phenylalanine. L-Arogenate <=> L-Phenylalanine + H2O + CO2 (R00691, EC 4.2.1.51, 4.2.1.91). Catalysed by cyclohexadienyl dehydratase: YPC_3661; prephenate dehydratase: YPC_3589; chorismate mutase / prephenate dehydratase: YPC_3586.
* L-Lysine <=> Cadaverine. L-Lysine <=> Cadaverine + CO2 (R00462, EC 4.1.1.18). Catalysed by lysine decarboxylase: YPC_2623.
* L-Glutamate + L-Cysteine => gamma-L-Glutamyl-L-cysteine. ATP + L-Glutamate + L-Cysteine <=> ADP + Orthophosphate + gamma-L-Glutamyl-L-cysteine (R00894, EC 6.3.2.2). Catalysed by glutamate---cysteine ligase: gshA (YPC_3612).
* trans,trans-Farnesyl diphosphate <=> di-trans,poly-cis-Undecaprenyl diphosphate. trans,trans-Farnesyl diphosphate + 8 Isopentenyl diphosphate <=> di-trans,poly-cis-Undecaprenyl diphosphate + 8 Diphosphate (R06447, EC 2.5.1.31). Catalysed by undecaprenyl diphosphate synthase: ispU (YPC_1088).
* trans,trans-Farnesyl diphosphate <=> all-trans-Octaprenyl diphosphate. trans,trans-Farnesyl diphosphate + 5 Isopentenyl diphosphate <=> all-trans-Octaprenyl diphosphate + 5 Diphosphate (R09248, EC 2.5.1.90). Catalysed by octaprenyl-diphosphate synthase: ispB (YPC_0579).
* Acyl-carrier protein + Malonyl-CoA <=> Malonyl-[acyl-carrier protein]. Malonyl-CoA + Acyl-carrier protein <=> CoA + Malonyl-[acyl-carrier protein] (R01626, EC 2.3.1.39). Catalysed by [acyl-carrier-protein] S-malonyltransferase: fabD (YPC_1695), YPC_2693.
* Acetyl-CoA <=> Malonyl-CoA. ATP + Acetyl-CoA + HCO3- <=> ADP + Orthophosphate + Malonyl-CoA (R00742, EC 6.4.1.2). Catalysed by acetyl-CoA carboxylase, biotin carboxylase subunit: accC (YPC_4349); acetyl-CoA carboxylase carboxyl transferase subunit alpha: accA (YPC_1099); acetyl-CoA carboxylase carboxyl transferase subunit beta: accD (YPC_1521); acetyl-CoA carboxylase biotin carboxyl carrier protein: accB (YPC_4348).
* Acetate <=> Acetyl-CoA. ATP + Acetate + CoA <=> AMP + Diphosphate + Acetyl-CoA (R00235, EC 6.2.1.1). Catalysed by acetyl-CoA synthetase: acs (YPC_0757).
* Propanoyl-CoA + Acetyl-CoA <=> 2-Methylacetoacetyl-CoA. Propanoyl-CoA + Acetyl-CoA <=> CoA + 2-Methylacetoacetyl-CoA (R00927, EC 2.3.1.16). Catalysed by acetyl-CoA acyltransferase: fadA, fadI.
* cis-beta-D-Glucosyl-2-hydroxycinnamate <=> cis-2-Hydroxycinnamate. cis-beta-D-Glucosyl-2-hydroxycinnamate + H2O <=> cis-2-Hydroxycinnamate + D-Glucose (R04998, EC 3.2.1.21). Catalysed by beta-glucosidase: bglB (YPC_3325), YPC_3963.
* Malonyl-CoA <=> Dodecanoyl-[acyl-carrier protein]. Malonyl-CoA + Acetyl-CoA <=> Dodecanoyl-[acyl-carrier protein] (R11671). Catalysed by 3-oxoacyl-[acyl-carrier protein] reductase: fabG (YPC_1696), YPC_2701; [acyl-carrier-protein] S-malonyltransferase: fabD, YPC_2693.
* L-Aspartate <=> Oxaloacetate. L-Aspartate + 2-Oxoglutarate <=> Oxaloacetate + L-Glutamate (R00355, EC 2.6.1.1). Catalysed by aspartate aminotransferase: aspC.
* Oxaloacetate <=> Phosphoenolpyruvate. ATP + Oxaloacetate <=> ADP + Phosphoenolpyruvate + CO2 (R00341, EC 4.1.1.49). Catalysed by phosphoenolpyruvate carboxykinase (ATP): pck (YPC_0074).
* Phosphoenolpyruvate + Glycerone <=> Pyruvate + Glycerone phosphate (R01012, EC 2.7.1.121). Catalysed by phosphoenolpyruvate---glycerone phosphotransferase subunit DhaK: dhaK (YPC_3668).
* Pyruvate <=> Phosphoenolpyruvate. ATP + Pyruvate + H2O <=> AMP + Phosphoenolpyruvate + Orthophosphate (R00199, EC 2.7.9.2). Catalysed by pyruvate, water dikinase: pps (YPC_2043).
* Pyruvate <=> Phosphoenolpyruvate. ATP + Pyruvate <=> ADP + Phosphoenolpyruvate (R00200, EC 2.7.1.40). Catalysed by pyruvate kinase: pykF (YPC_2025), pykA (YPC_2250).
* Pyruvate <=> Acetyl-CoA. Pyruvate + CoA + NAD+ <=> Acetyl-CoA + CO2 + NADH + H+ (R00209, EC 1.2.1.104). Catalysed by pyruvate dehydrogenase E1 component: aceE (YPC_3755); dihydrolipoyl dehydrogenase: YPC_0298, lpd; pyruvate dehydrogenase E2 component (dihydrolipoyllysine-residue acetyltransferase): aceF (YPC_3754).
* Pyruvate <=> Acetyl-CoA. 2 Reduced ferredoxin + Acetyl-CoA + CO2 + 2 H+ <=> 2 Oxidized ferredoxin + Pyruvate + CoA (R01196, EC 1.2.7.1). Catalysed by pyruvate-ferredoxin/flavodoxin oxidoreductase: nifJ (YPC_1963).
* 4-Coumarate <=> 4-Hydroxystyrene. 4-Coumarate <=> 4-Hydroxystyrene + CO2 (R02952, EC 4.1.1.102). Catalysed by flavin prenyltransferase: ubiX.
* Sinapyl alcohol <=> Syringyl lignin (R03919, EC 1.11.1.21). Catalysed by catalase-peroxidase: katY (YPC_3635).
* 3,4-Dihydroxy-L-phenylalanine <=> Dopamine. 3,4-Dihydroxy-L-phenylalanine <=> Dopamine + CO2 (R02080, EC 4.1.1.28). Catalysed by aromatic-L-amino-acid/L-tryptophan decarboxylase: YPC_3018.
* L-Tyrosine <=> 3-(4-Hydroxyphenyl)pyruvate. L-Tyrosine + 2-Oxoglutarate <=> 3-(4-Hydroxyphenyl)pyruvate + L-Glutamate (R00734, EC 2.6.1.1, 2.6.1.57, 2.6.1.9). Catalysed by aspartate aminotransferase: aspC; histidinol-phosphate aminotransferase: hisC; aromatic-amino-acid transaminase: tyrB.
* L-Tyrosine <=> Tyramine. L-Tyrosine <=> Tyramine + CO2 (R00736, EC 4.1.1.28). Catalysed by aromatic-L-amino-acid/L-tryptophan decarboxylase: YPC_3018.
* Coniferyl alcohol <=> Guaiacyl lignin (R02596, EC 1.11.1.21). Catalysed by catalase-peroxidase: katY.
* 4-Coumaryl alcohol <=> p-Hydroxyphenyl lignin (R04007, EC 1.11.1.21). Catalysed by catalase-peroxidase: katY.
* Dimethylallyl diphosphate <=> tRNA containing 6-isopentenyladenosine. Dimethylallyl diphosphate + tRNA adenine <=> Diphosphate + tRNA containing 6-isopentenyladenosine (R01122, EC 2.5.1.75). Catalysed by tRNA dimethylallyltransferase: miaA (YPC_0627).
* Dimethylallyl diphosphate <=> 1-Hydroxy-2-methyl-2-butenyl 4-diphosphate. Dimethylallyl diphosphate + 2 Oxidized ferredoxin + H2O <=> 1-Hydroxy-2-methyl-2-butenyl 4-diphosphate + 2 Reduced ferredoxin + 2 H+ (R08210, EC 1.17.7.4). Catalysed by 4-hydroxy-3-methylbut-2-en-1-yl diphosphate reductase: ispH.
* Menaquinone <=> Menaquinol. Menaquinone + H+ + NADH <=> Menaquinol + NAD+ (R02964, EC 1.6.5.2). Catalysed by NAD(P)H dehydrogenase (quinone): YPC_2406; NAD(P)H dehydrogenase (quinone): ytfG (YPC_1747).
* 2,3-Dihydroxybenzoate <=> Enterochelin. 6 ATP + 3 2,3-Dihydroxybenzoate + 3 L-Serine <=> Enterochelin + 6 AMP + 6 Diphosphate (R07644, EC 6.3.2.14). Catalysed by enterobactin synthetase component D / holo-[acyl-carrier protein] synthase: YPC_2561.
* Phylloquinol <=> Phylloquinone. Phylloquinone + NADH + H+ <=> Phylloquinol + NAD+ (R03816, EC 1.6.5.2). Catalysed by NAD(P)H dehydrogenase (quinone): YPC_2406; NAD(P)H dehydrogenase (quinone): ytfG.
* L-Valine <=> 3-Methyl-2-oxobutanoic acid. L-Valine + Pyruvate <=> 3-Methyl-2-oxobutanoic acid + L-Alanine (R01215, EC 2.6.1.66). Catalysed by valine--pyruvate aminotransferase: avtA (YPC_4602); alanine-synthesizing transaminase: yfbQ (YPC_1556).
* 2-Oxoglutarate <=> Succinyl-CoA. 2-Oxoglutarate + CoA + NAD+ <=> Succinyl-CoA + CO2 + NADH + H+ (R08549, EC 1.2.1.105). Catalysed by 2-oxoglutarate dehydrogenase E1 component: sucA (YPC_1166); dihydrolipoyl dehydrogenase: YPC_0298, lpd; 2-oxoglutarate dehydrogenase E2 component (dihydrolipoamide succinyltransferase): sucB (YPC_1167).
* L-Glutamate <=> 2-Oxoglutarate. 2 L-Glutamate + NADP+ <=> L-Glutamine + 2-Oxoglutarate + NADPH + H+ (R00114, EC 1.4.1.13). Catalysed by glutamate synthase (NADPH) large chain: gltB (YPC_4270); glutamate synthase (NADPH) small chain: gltD (YPC_4271).
* L-Glutamate <=> L-Glutamyl 5-phosphate. ATP + L-Glutamate <=> ADP + L-Glutamyl 5-phosphate (R00239, EC 2.7.2.11). Catalysed by glutamate 5-kinase: proB (YPC_3512).
* L-Glutamate <=> N-Acetyl-L-glutamate. Acetyl-CoA + L-Glutamate <=> CoA + N-Acetyl-L-glutamate (R00259, EC 2.3.1.1). Catalysed by amino-acid N-acetyltransferase: argA (YPC_1053).
* N-Acetyl-L-glutamate <=> N-Acetyl-L-glutamate 5-phosphate. ATP + N-Acetyl-L-glutamate <=> ADP + N-Acetyl-L-glutamate 5-phosphate (R02649, EC 2.7.2.8). Catalysed by acetylglutamate kinase: argB (YPC_0290).
* Links L-2,4-Diaminobutanoate and 1,3-Diaminopropane. L-2,4-Diaminobutanoate <=> 1,3-Diaminopropane + CO2 (R07650, EC 4.1.1.86). Catalysed by L-2,4-diaminobutyrate decarboxylase: YPC_2623.
* Uroporphyrinogen I <=> Coproporphyrinogen I. Uroporphyrinogen I <=> Coproporphyrinogen I + 4 CO2 (R04972, EC 4.1.1.37). Catalysed by uroporphyrinogen decarboxylase: hemE.
* Heme <=> Heme O. Heme + H2O + trans,trans-Farnesyl diphosphate <=> Heme O + Diphosphate (R07411, EC 2.5.1.141). Catalysed by heme o synthase: cyoE (YPC_3453).
* 3-Phospho-D-glycerate <=> 3-Phospho-D-glyceroyl phosphate. ATP + 3-Phospho-D-glycerate <=> ADP + 3-Phospho-D-glyceroyl phosphate (R01512, EC 2.7.2.3). Catalysed by phosphoglycerate kinase: pgk (YPC_0881).
* 3-Phospho-D-glycerate <=> 3-Phosphonooxypyruvate. 3-Phospho-D-glycerate + NAD+ <=> 3-Phosphonooxypyruvate + NADH + H+ (R01513, EC 1.1.1.95). Catalysed by D-3-phosphoglycerate dehydrogenase / 2-oxoglutarate reductase: serA (YPC_0889), YPC_2906.
* L-Serine <=> Pyruvate. L-Serine <=> Pyruvate + Ammonia (R00220, EC 4.3.1.17, 4.3.1.19). Catalysed by L-serine dehydratase: sdaA (YPC_2510); threonine dehydratase: ilvA (YPC_0326), YPC_4610.
* L-Serine <=> O-Phospho-L-serine. O-Phospho-L-serine + H2O <=> L-Serine + Orthophosphate (R00582, EC 3.1.3.3). Catalysed by phosphoserine phosphatase: serB (YPC_4148).
* O-Phospho-L-serine <=> 3-Phosphonooxypyruvate. O-Phospho-L-serine + 2-Oxoglutarate <=> 3-Phosphonooxypyruvate + L-Glutamate (R04173, EC 2.6.1.52). Catalysed by phosphoserine aminotransferase: serC (YPC_2782).
* L-Cystathionine <=> L-Homocysteine. L-Cystathionine + H2O <=> L-Homocysteine + Ammonia + Pyruvate (R01286, EC 4.4.1.13). Catalysed by cysteine-S-conjugate beta-lyase: YPC_0728, metC (YPC_3893); cysteine-S-conjugate beta-lyase: YPC_1374.
* L-Homocysteine <=> L-Methionine. 5-Methyltetrahydrofolate + L-Homocysteine <=> Tetrahydrofolate + L-Methionine (R00946, EC 2.1.1.13). Catalysed by 5-methyltetrahydrofolate--homocysteine methyltransferase: metH (YPC_0027).
* 2-(2'-Methylthio)ethylmalic acid <=> 3-(2'-Methylthio)ethylmalic acid (R08620, EC 4.2.1.170). Catalysed by 3-isopropylmalate/(R)-2-methylmalate dehydratase large subunit: leuC.
* 2-Oxo-5-methylthiopentanoic acid <=> Homomethionine. 2-Oxo-5-methylthiopentanoic acid + L-Amino acid <=> Homomethionine + 2-Oxo acid (R08622, EC 2.6.1.-). Catalysed by branched-chain amino acid aminotransferase: ilvE.
* L-Homocysteine <=> L-Methionine. 5-Methyltetrahydropteroyltri-L-glutamate + L-Homocysteine <=> Tetrahydropteroyltri-L-glutamate + L-Methionine (R04405, EC 2.1.1.14). Catalysed by 5-methyltetrahydropteroyltriglutamate--homocysteine methyltransferase: metE (YPC_0451).
* D-Glycerate <=> 2-Phospho-D-glycerate. D-Glycerate + ATP <=> 2-Phospho-D-glycerate + ADP (R08572, EC 2.7.1.165). Catalysed by glycerate 2-kinase: glxK (YPC_4488).
* 2-Phospho-D-glycerate <=> Phosphoenolpyruvate. 2-Phospho-D-glycerate <=> Phosphoenolpyruvate + H2O (R00658, EC 4.2.1.11). Catalysed by enolase 1/2/3: eno (YPC_3700).
* 2-Phospho-D-glycerate <=> 3-Phospho-D-glycerate (R01518, EC 5.4.2.11, 5.4.2.12). Catalysed by 2,3-bisphosphoglycerate-dependent phosphoglycerate mutase: gpmA (YPC_1188); 2,3-bisphosphoglycerate-independent phosphoglycerate mutase: YPC_0224; 2,3-bisphosphoglycerate-dependent phosphoglycerate mutase: ytjC (YPC_4135).
* Ammonia <=> L-Glutamine. L-Glutamine + H2O <=> L-Glutamate + Ammonia (R00256, EC 3.5.1.2, 6.3.5.5). Catalysed by glutaminase: YPC_0850; carbamoyl-phosphate synthase large subunit: carB; carbamoyl-phosphate synthase small subunit: carA.
* L-Proline <=> (S)-1-Pyrroline-5-carboxylate. L-Proline + NAD+ <=> (S)-1-Pyrroline-5-carboxylate + NADH + H+ (R01248, EC 1.5.1.2). Catalysed by pyrroline-5-carboxylate reductase: proC (YPC_0858).
* L-Proline <=> (S)-1-Pyrroline-5-carboxylate. L-Proline + NADP+ <=> (S)-1-Pyrroline-5-carboxylate + NADPH + H+ (R01251, EC 1.5.1.2). Catalysed by pyrroline-5-carboxylate reductase: proC.
* L-Proline <=> (S)-1-Pyrroline-5-carboxylate. L-Proline + Quinone <=> (S)-1-Pyrroline-5-carboxylate + Hydroquinone (R01253, EC 1.5.5.2). Catalysed by RHH-type transcriptional regulator, proline utilization regulon repressor / proline dehydrogenase / delta 1-pyrroline-5-carboxylate dehydrogenase: putA (YPC_2412).
